EMBL GEMs Neisseria meningitidis MC58: Pentose phosphate pathway
Organism: Neisseria meningitidis MC58
14 reactions and 10 genes.
The model file names no subsystems; reactions are grouped by the subsystem or pathway that their identifiers have in BiGG, VMH, KEGG or MetaCyc, so a group may be only a fragment of its pathway.

1. Glucose 6-phosphate dehydrogenase (G6PDH2r), EC 1.1.1.49
   D-Glucose 6-phosphate + NADP+ <=> 6-phospho-D-glucono-1,5-lactone + H+ + NADPH  (cytosol)
   Genes: NP_274406.1

2. 6-phosphogluconolactonase (PGL), EC 3.1.1.31
   6-phospho-D-glucono-1,5-lactone + H2O => 6-Phospho-D-gluconate + H+  (cytosol)
   Genes: NP_274405.1

3. 6-phosphogluconate dehydratase (EDD), EC 4.2.1.12
   6-Phospho-D-gluconate => 2-Dehydro-3-deoxy-D-gluconate 6-phosphate + H2O  (cytosol)
   Genes: NP_274407.1

4. 2-dehydro-3-deoxy-phosphogluconate aldolase (EDA), EC 4.1.2.55
   2-Dehydro-3-deoxy-D-gluconate 6-phosphate => Glyceraldehyde 3-phosphate + Pyruvate  (cytosol)
   Genes: NP_274408.1

5. Transaldolase (TALA), EC 2.2.1.2
   Glyceraldehyde 3-phosphate + Sedoheptulose 7-phosphate <=> D-Erythrose 4-phosphate + D-Fructose 6-phosphate  (cytosol)
   Genes: NP_273400.1

6. Sedoheptulose 1,7-bisphosphate D-glyceraldehyde-3-phosphate-lyase (FBA3), EC 4.1.2.13
   Sedoheptulose 1,7-bisphosphate <=> Dihydroxyacetone phosphate + D-Erythrose 4-phosphate  (cytosol)

7. Transketolase (TKT2), EC 2.2.1.1
   D-Erythrose 4-phosphate + D-Xylulose 5-phosphate <=> D-Fructose 6-phosphate + Glyceraldehyde 3-phosphate  (cytosol)
   Genes: NP_274468.1

8. Transketolase (TKT1), EC 2.2.1.1
   Alpha-D-Ribose 5-phosphate + D-Xylulose 5-phosphate <=> Glyceraldehyde 3-phosphate + Sedoheptulose 7-phosphate  (cytosol)
   Genes: NP_274468.1

9. Phosphofructokinase (s7p) (PFK_3), EC 2.7.1.11
   ATP + Sedoheptulose 7-phosphate => ADP + H+ + Sedoheptulose 1,7-bisphosphate  (cytosol)

10. Phosphogluconate dehydrogenase (GND), EC 1.1.1.44
   6-Phospho-D-gluconate + NADP+ => CO2 + NADPH + D-Ribulose 5-phosphate  (cytosol)
   Genes: NP_273081.1

11. Ribulose 5-phosphate 3-epimerase (RPE), EC 5.1.3.1
   D-Ribulose 5-phosphate <=> D-Xylulose 5-phosphate  (cytosol)
   Genes: NP_274268.1

12. Ribose-5-phosphate isomerase (RPI), EC 5.3.1.6
   Alpha-D-Ribose 5-phosphate <=> D-Ribulose 5-phosphate  (cytosol)
   Genes: NP_274519.1

13. Glucose 6 phosphate isomerase (G6PI), EC 5.3.1.9
   D-Glucose 6-phosphate <=> Beta D glucose 6 phosphate  (cytosol)
   Genes: NP_273383.1

14. Beta-D-Glucose-6-phosphate NADP+ 1-oxoreductase (G6PBDH), EC 1.1.1.49
   NADP+ + Beta D glucose 6 phosphate => 6-phospho-D-glucono-1,5-lactone + H+ + NADPH  (cytosol)
   Genes: NP_274406.1

Genes: NP_274408.1, NP_274407.1, NP_274406.1, NP_273383.1, NP_273081.1, NP_274405.1, NP_274268.1, NP_274519.1, NP_273400.1, NP_274468.1